Organism: Caenorhabditis elegans
Category: Metabolite Pathway / Metabolic

Description
Phosphatidylcholines (PC) are a class of phospholipids that incorporate a phosphocholine headgroup into a diacylglycerol backbone. They are the most abundant phospholipid in eukaryotic cell membranes and has both structural and signalling roles. In eukaryotes, there exist two phosphatidylcholine biosynthesis pathways: the Kennedy pathway and the methylation pathway. The Kennedy pathway begins with the direct phosphorylation of free choline into phosphocholine followed by conversion into CDP-choline and subsequently phosphatidylcholine. It is the major synthesis route in animals. In the visualization, all enzymes that are dark green in colour are membrane-localized. The first reaction of the Kennedy pathway involves the cytosol-localized enzyme choline/ethanolamine kinase catalyzing the conversion of choline into phosphocholine. Second, choline-phosphate cytidylyltransferase, localized to the endoplasmic reticulum membrane, catalyzes the conversion of phosphocholine to CDP-choline. Last, choline/ethanolaminephosphotransferase catalyzes phosphatidylcholine biosynthesis from CDP-choline. It requires either magnesium or manganese ions as cofactors. A parallel Kennedy pathway forms phosphatidylethanolamine from ethanolamine. Phosphatidylethanolamines (PE) are a class of phospholipids that incorporate a phosphoric acid headgroup into a diacylglycerol backbone. They are the second most abundant phospholipid in eukaryotic cell membranes, and contrary to phosphatidylcholine, they are concentrated with phosphatidylserine in the cell membrane's inner leaflet. Phosphatidylethanolamine is also synthesized from phosphatidylserine at the mitochondrial inner membrane by phosphatidylserine decarboxylase. Phosphatidylserine, itself, is synthesized using a base-exchange reaction with phosphatidylcholine. This reaction is catalyzed by phosphatidylserine synthase which is located in the endoplasmic reticulum membrane.

Reactions and transport
1. Ethanolamine + Adenosine triphosphate => Adenosine diphosphate + Hydrogen Ion + O-Phosphoethanolamine; enzyme: Putative choline kinase B3 (ckb-3); EC 2.7.1.82
2. Cytidine triphosphate + O-Phosphoethanolamine => CDP-Ethanolamine + Pyrophosphate; enzyme: Phosphocholine CYtidylylTransferase (pcyt-2.1); EC 2.7.7.14
3. DG(i-17:0/18:3(6Z,9Z,12Z)/0:0) + CDP-Ethanolamine => Cytidine monophosphate + PE(i-17:0/18:3(6Z,9Z,12Z)); enzyme: Choline/EthanolaminePhosphoTransferase (cept-1)
4. Transport: PE(i-17:0/18:3(6Z,9Z,12Z)) [Endoplasmic Reticulum Membrane] => PE(i-17:0/18:3(6Z,9Z,12Z)) [Mitochondrial Inner Membrane]
5. Transport: PS(i-17:0/18:3(6Z,9Z,12Z)) [Endoplasmic Reticulum Membrane] => PS(i-17:0/18:3(6Z,9Z,12Z)) [Mitochondrial Inner Membrane]
6. PS(i-17:0/18:3(6Z,9Z,12Z)) => PE(i-17:0/18:3(6Z,9Z,12Z)) + Carbon dioxide; enzyme: Phosphatidylserine decarboxylase proenzyme, mitochondrial (psd-1)
7. Choline + Adenosine triphosphate => Adenosine diphosphate + Phosphorylcholine; enzyme: Putative choline kinase B3 (ckb-3)
8. Cytidine triphosphate + Phosphorylcholine => CDP-Choline + Pyrophosphate; enzyme: Putative choline-phosphate cytidylyltransferase (pcyt-1); EC 2.7.7.15
9. DG(i-17:0/18:3(6Z,9Z,12Z)/0:0) + CDP-Choline => Cytidine monophosphate + PC(i-17:0/18:3(6Z,9Z,12Z)) + Hydrogen Ion; enzyme: Choline/EthanolaminePhosphoTransferase (cept-1)
10. PC(i-17:0/18:3(6Z,9Z,12Z)) + L-Serine => PS(i-17:0/18:3(6Z,9Z,12Z)) + Choline; enzyme: PhosphatidylSerine SYnthase (pssy-1); EC 2.7.8.-

Proteins
PhosphatidylSerine SYnthase (pssy-1, Q09643); Phosphocholine CYtidylylTransferase (pcyt-2.1, X5LPX5); Putative choline-phosphate cytidylyltransferase (pcyt-1, P49583); Phosphatidylserine decarboxylase proenzyme, mitochondrial (psd-1, Q10949); Choline/EthanolaminePhosphoTransferase (cept-1, G5EC09); Putative choline kinase B3 (ckb-3, P46560)

Metabolites
Adenosine diphosphate; Adenosine triphosphate; CDP-Choline; CDP-Ethanolamine; Carbon dioxide; Choline; Cytidine monophosphate; Cytidine triphosphate; DG(i-17:0/18:3(6Z,9Z,12Z)/0:0); Ethanolamine; Hydrogen Ion; L-Serine; O-Phosphoethanolamine; PC(i-17:0/18:3(6Z,9Z,12Z)); PE(i-17:0/18:3(6Z,9Z,12Z)); PS(i-17:0/18:3(6Z,9Z,12Z)); Phosphorylcholine; Pyrophosphate

References
PMID 28978773, PMID 26121959, PMID 9851916, PMID 12758145

Pathway: Phosphatidylcholine/Phosphatidylethanolamine Biosynthesis PC(i-17:0/18:3(6Z,9Z,12Z)) | PE(i-17:0/18:3(6Z,9Z,12Z)) (SMP0100189, PW101216)